One subsystem of AUG25_reduced_model_CF_WT_P6_Bio141 (LewisLabUCSD/iCHO3K), a genome-scale metabolic model of an organism or community that the file does not name: 22 reactions and 27 genes.

1. 3-sulfino-alanine transaminase (irreversible), EC 2.6.1.1
   2-oxoglutarate + 3-sulfino-l-alanine → l-glutamate(1-) + 3-sulfinopyruvate  (cytosol)
   Genes: Got1

2. 3-sulfinopyruvate hydrolase (spotaneous reaction), EC 3.13.1
   h2o + 3-sulfinopyruvate → proton + pyruvate + sulfite  (cytosol)

3. sulfite oxidase, EC 1.8.2.1
   h2o [cytosol] + sulfite [cytosol] + 2 ferricytochrome c [mitochondrion] → 2 proton [cytosol] + 2 ferrocytochrome c [mitochondrion] + sulfate [cytosol]
   Genes: Suox

4. cysteine transaminase, EC 2.6.1.1, 2.6.1.3
   2-oxoglutarate + l-cysteine ⇌ l-glutamate(1-) + mercaptopyruvate  (cytosol)
   Genes: Got1

5. L-Cysteate:2-oxoglutarate aminotransferase, EC 2.6.1.1
   2-oxoglutarate + l-cysteate ⇌ l-glutamate(1-) + 3-sulfopyruvate  (cytosol)
   Genes: Got1

6. L-sulfolactate dehydrogenase (NAD+), EC 1.1.1.310
   nicotinamide adenine dinucleotide + (s)-3-sulfonatolactate(2-) ⇌ proton + nicotinamide adenine dinucleotide - reduced + 3-sulfopyruvate  (cytosol)
   Genes: Mdh1 or Mdh1b

7. 3-sulfino-alanine transaminase (irreversible), mitochondrial, EC 2.6.1.1
   2-oxoglutarate + 3-sulfino-l-alanine → l-glutamate(1-) + 3-sulfinopyruvate  (mitochondrion)
   Genes: Got2

8. 3-sulfinopyruvate hydrolase (spotaneous reaction), mitochondrial, EC 3.13.1
   h2o + 3-sulfinopyruvate → pyruvate + proton + sulfite  (mitochondrion)

9. 3-Mercaptopyruvate:Cyanide Sulfurtransferase
   sulfite + 3-mercaptopyruvate → pyruvate + thiosulfate  (mitochondrion)
   Genes: Mpst or Tst

10. Sulfite:oxygen oxidoreductase Sulfur metabolism EC:1.8.3.1
   h2o + o2 + sulfite → hydrogen peroxide + sulfate  (mitochondrion)
   Genes: Suox

11. cysteine transaminase (mitochondrial), EC 2.6.1.1, 2.6.1.3
   2-oxoglutarate + l-cysteine ⇌ l-glutamate(1-) + 3-mercaptopyruvate  (mitochondrion)
   Genes: Got2

12. DNA (cytosine-5-)-methyltransferase, nucleus, EC 2.1.1.37
   s-adenosyl-l-methionine + DNA → s-adenosyl-l-homocysteine + dna 5-methylcytosine + proton  (nucleus)
   Genes: Dnmt1 or Trdmt1 or LOC100751727 or Dnmt3a

13. GAUGE-R07364
   o2 + 1,2-dihydroxy-5-(methylthio)pent-1-en-3-one ⇌ formate + 4-methylthio-2-oxobutanoate  (cytosol)
   Genes: LOC100754671 or Adi1

14. L-sulfolactate transport (cytosol to extracellular)
   (s)-3-sulfonatolactate(2-) [cytosol] → (s)-3-sulfonatolactate(2-) [extracellular space]

15. Putrescine:oxygen oxidoreductase (deaminating), EC 1.4.3.10, 1.4.3.22, 1.4.3.6
   putrescine + o2 + h2o → hydrogen peroxide + ammonium + 4-aminobutanal  (extracellular space)
   Genes: LOC100771382 or LOC100763954

16. adenosylhomocysteinase
   h2o + s-adenosyl-l-homocysteine ⇌ l-homocysteine + adenosine  (cytosol)
   Genes: Ahcy or Ahcyl1 or Ahcyl2

17. cystathionine beta-synthase, EC 4.2.1.22
   l-homocysteine + l-serine → h2o + l-cystathionine  (cytosol)
   Genes: Cbs

18. cystathionine g-lyase, EC 4.4.1.1
   h2o + l-cystathionine → ammonium + 2-oxobutanoate + l-cysteine  (cytosol)
   Genes: Cth

19. NADPH:CoA-glutathione oxidoreductase EC:1.8.1.9, EC 1.8.1.10
   nicotinamide adenine dinucleotide phosphate + 2 l-cysteine ⇌ proton + nicotinamide adenine dinucleotide phosphate - reduced + l-cystine  (cytosol)
   Genes: Txnrd1 or Txnrd2

20. methionine synthase, EC 2.1.1.13
   l-homocysteine + 5-methyltetrahydrofolate → proton + l-methionine + 5,6,7,8-tetrahydrofolate  (cytosol)
   Genes: Mtr

21. methionine adenosyltransferase, EC 2.5.1.6
   atp c10h12n5o13p3 + h2o + l-methionine → diphosphate + s-adenosyl-l-methionine + phosphate  (cytosol)
   Genes: Mat1a or (Mat2b and Mat2a)

22. S-Adenosyl-L-Methionine:DNA (Cytosine-5-)-Methyltransferase
   s-adenosyl-l-methionine + DNA → proton + s-adenosyl-l-homocysteine + dna 5-methylcytosine  (cytosol)
   Genes: LOC100751727 or Dnmt3a or Dnmt1 or Dnmt3l

Subsystem: METHIONINE AND CYSTEINE METABOLISM